D-xylose degradation I in an organism or community that the file does not name
Subsystem of filtered-Reactions.tbl (DriesClose/Validation-PaRMMoSaHN), a genome-scale metabolic model of an organism or community that the file does not name. It holds 7 reactions and 2 genes.

- D-Glucose <-> D-Fructose in the cytosol. D-glucose aldose-ketose-isomerase (EC 5.3.1.5), encoded by HFBJIN_12410. KEGG R00307; MetaNetX MNXR105254.
- beta-D-Glucose <-> D-Fructose in the cytosol. D-glucose aldose-ketose-isomerase (EC 5.3.1.5), encoded by HFBJIN_12410.
- ALPHA-D-GLUCOSE <-> D-Fructose in the cytosol. alpha-D-Glucose aldose-ketose-isomerase (EC 5.3.1.5), encoded by HFBJIN_12410.
- Xylose <-> D-Lyxulose in the cytosol. D-xylose aldose-ketose-isomerase (EC 5.3.1.5), encoded by HFBJIN_12410. KEGG R01432; MetaNetX MNXR105253.
- ATP + D-Lyxulose -> H+ + ADP + D-Xylulose5-phosphate in the cytosol. ATP:D-xylulose 5-phosphotransferase (EC 2.7.1.17), encoded by HFBJIN_12415. KEGG R01639; MetaNetX MNXR105255.
- alpha-D-Xylose <-> D-Lyxulose in the cytosol. D-xylose aldose-ketose-isomerase (EC 5.3.1.5), encoded by HFBJIN_12410.
- beta-D-Xylose <-> D-Lyxulose in the cytosol. D-xylose aldose-ketose-isomerase (EC 5.3.1.5), encoded by HFBJIN_12410.